Reactions with no subsystem in Faecalibacterium prausnitzii
Subsystem of Faecalibacterium prausnitzii A2-165 (SysBioChalmers/GEM2CB_model), a genome-scale metabolic model of Faecalibacterium prausnitzii. It holds 1 reaction and 1 gene.

1. sodium proton antiporter (H:NA is 2) (periplasm) (NAt3_2pp)
   2 H+ [extraorganism] + Sodium_Na [cytosol] -> 2 H+ [cytosol] + Sodium_Na [extraorganism]
   Genes: FAEPRAA2165_00127